Metabolic pathways - Spirosoma rhododendri (part 7 of 7)
KEGG pathway srho01100
Organism: Spirosoma rhododendri (Prokaryotes > Bacteria > Bacteroidota > Spirosoma)
Derived from the reference map by orthology, which does not show that the pathway is active here.

## Further reactions
* sn-Glycerol 3-phosphate <=> 1-Acyl-sn-glycerol 3-phosphate. Acyl phosphate + sn-Glycerol 3-phosphate <=> 1-Acyl-sn-glycerol 3-phosphate + Orthophosphate (R12241, EC 2.3.1.275). Catalysed by acyl phosphate:glycerol-3-phosphate acyltransferase: plsY (HH216_07485).
* 1,2-Diacyl-sn-glycerol <=> Phosphatidate. ATP + 1,2-Diacyl-sn-glycerol <=> ADP + Phosphatidate (R02240, EC 2.7.1.107). Catalysed by diacylglycerol kinase (ATP): HH216_11410.
* N-Acetyl-D-glucosamine 6-phosphate <=> D-Glucosamine 6-phosphate. N-Acetyl-D-glucosamine 6-phosphate + H2O <=> D-Glucosamine 6-phosphate + Acetate (R02059, EC 3.5.1.25). Catalysed by N-acetylglucosamine-6-phosphate deacetylase: nagA (HH216_12295).
* N-Acetyl-D-glucosamine 6-phosphate <=> N-Acetylmuramic acid 6-phosphate. (R)-Lactate + N-Acetyl-D-glucosamine 6-phosphate <=> N-Acetylmuramic acid 6-phosphate + H2O (R08555, EC 4.2.1.126). Catalysed by N-acetylmuramic acid 6-phosphate etherase: murQ (HH216_06065).
* Lactosylceramide <=> Globotriaosylceramide. H2O + Globotriaosylceramide <=> D-Galactose + Lactosylceramide (R05961, EC 3.2.1.22). Catalysed by alpha-galactosidase: HH216_03975.
* Globotriaosylceramide <=> Globoside. H2O + Globoside <=> N-Acetyl-D-galactosamine + Globotriaosylceramide (R05963, EC 3.2.1.52). Catalysed by hexosaminidase: HH216_09915, HH216_16475, HH216_18385, HH216_19735.
* GM3 <=> GM2. GM2 + H2O <=> GM3 + N-Acetyl-D-galactosamine (R06004, EC 3.2.1.52). Catalysed by hexosaminidase: HH216_09915, HH216_16475, HH216_18385, HH216_19735.
* 5-Dehydro-4-deoxy-D-glucuronate <=> (4S)-4,6-Dihydroxy-2,5-dioxohexanoate (R04383, EC 5.3.1.17). Catalysed by 4-deoxy-L-threo-5-hexosulose-uronate ketol-isomerase: kduI (HH216_12400).
* 4-Deoxy-L-threo-hex-4-enopyranuronate <=> 5-Dehydro-4-deoxy-D-glucuronate (R13196, EC 4.2.99.25). Catalysed by unsaturated pyranuronate lyase: HH216_18435.
* Ethanolamine <=> Acetaldehyde. Ethanolamine <=> Acetaldehyde + Ammonia (R00749, EC 4.3.1.7). Catalysed by ethanolamine ammonia-lyase large subunit: HH216_16815; ethanolamine ammonia-lyase small subunit: eutC (HH216_16845).
* D-Glucose 6-phosphate <=> D-Glucose. ATP + D-Glucose <=> ADP + D-Glucose 6-phosphate (R00299, EC 2.7.1.2). Catalysed by glucokinase: HH216_04980.
* D-Glucose 6-phosphate <=> D-Fructose 6-phosphate (R00771, EC 5.3.1.9). Catalysed by glucose-6-phosphate isomerase: pgi.
* D-Ornithine <=> 5-Amino-2-oxopentanoic acid. D-Ornithine + 2-Oxo acid <=> 5-Amino-2-oxopentanoic acid + D-Amino acid (R02459, EC 2.6.1.21). Catalysed by D-alanine transaminase: HH216_05925.
* Lactosylceramide <=> Glucosylceramide. Lactosylceramide + H2O <=> Glucosylceramide + D-Galactose (R03355, EC 3.2.1.23). Catalysed by beta-galactosidase: HH216_24760.
* Lactosylceramide sulfate <=> Gangliotriaosylceramide-II3 sulfate. Gangliotriaosylceramide-II3 sulfate + H2O <=> Lactosylceramide sulfate + N-Acetyl-D-galactosamine (R12963, EC 3.2.1.52). Catalysed by hexosaminidase: HH216_09915, HH216_16475, HH216_18385, HH216_19735.
* Glutathione <=> Cys-Gly. Glutathione + H2O <=> Cys-Gly + L-Glutamate (R00494, EC 3.4.19.13). Catalysed by gamma-glutamyltranspeptidase / glutathione hydrolase: ggt (HH216_03705).
* Cys-Gly <=> Glycine + L-Cysteine. Cys-Gly + H2O <=> L-Cysteine + Glycine (R00899, EC 3.4.11.1, 3.4.11.2). Catalysed by leucyl aminopeptidase: HH216_17655; aminopeptidase N: HH216_15210.
* Glutathione <=> (5-L-Glutamyl)-L-amino acid. Glutathione + L-Amino acid <=> Cys-Gly + (5-L-Glutamyl)-L-amino acid (R01262, EC 2.3.2.2). Catalysed by gamma-glutamyltranspeptidase / glutathione hydrolase: ggt.
* R-S-Glutathione <=> R-S-Cysteinylglycine. R-S-Glutathione + H2O <=> R-S-Cysteinylglycine + L-Glutamate (R03916, EC 2.3.2.2). Catalysed by gamma-glutamyltranspeptidase / glutathione hydrolase: ggt.
* R-S-Cysteinylglycine <=> S-Substituted L-cysteine. R-S-Cysteinylglycine + H2O <=> S-Substituted L-cysteine + Glycine (R04951, EC 3.4.11.1, 3.4.11.2). Catalysed by leucyl aminopeptidase: HH216_17655; aminopeptidase N: HH216_15210.
* Glutathione disulfide <=> Glutathione. 2 Glutathione + NADP+ <=> Glutathione disulfide + NADPH + H+ (R00115, EC 1.8.1.7). Catalysed by glutathione reductase (NADPH): HH216_17030.
* Glutathione disulfide <=> Glutathione. Hydrogen peroxide + 2 Glutathione <=> Glutathione disulfide + 2 H2O (R00274, EC 1.11.1.9). Catalysed by glutathione peroxidase: HH216_02200.
* L-Fucose <=> L-Fucono-1,5-lactone. L-Fucose + NAD+ <=> L-Fucono-1,5-lactone + NADH + H+ (R08926, EC 1.1.1.122). Catalysed by D-threo-aldose 1-dehydrogenase: HH216_14575.
* L-Fucono-1,5-lactone <=> L-Fuconate. L-Fucono-1,5-lactone + H2O <=> L-Fuconate (R10689, EC 3.1.1.120). Catalysed by L-fucono-1,5-lactonase: HH216_13055.
* 4-Hydroxy-2-oxoglutarate <=> Glyoxylate. 4-Hydroxy-2-oxoglutarate <=> Pyruvate + Glyoxylate (R00470, EC 4.1.3.42). Catalysed by 2-dehydro-3-deoxyphosphogluconate aldolase / (4S)-4-hydroxy-2-oxoglutarate aldolase: HH216_10390.
* L-Asparagine <=> L-Aspartate. L-Asparagine + H2O <=> L-Aspartate + Ammonia (R00485, EC 3.5.1.1). Catalysed by L-asparaginase: HH216_16790; L-asparaginase / beta-aspartyl-peptidase: HH216_05930.
* Nitrile <=> Ammonia. Nitrile + 2 H2O <=> Carboxylate + Ammonia (R00540, EC 3.5.5.1). Catalysed by nitrilase: HH216_18315.
* ITP <=> IMP. ITP + H2O <=> IMP + Diphosphate (R00720, EC 3.6.1.66). Catalysed by XTP/dITP diphosphohydrolase: rdgB.
* ITP <=> IDP. ATP + IDP <=> ADP + ITP (R00722, EC 2.7.4.6). Catalysed by nucleoside-diphosphate kinase: HH216_07370.
* Ethanol <=> Acetaldehyde. Ethanol + NADP+ <=> Acetaldehyde + NADPH + H+ (R00746, EC 1.1.1.2). Catalysed by alcohol/geraniol dehydrogenase (NADP+): HH216_16975; alcohol dehydrogenase (NADP+): HH216_21595.
* D-Sorbitol <=> D-Fructose. D-Sorbitol + NAD+ <=> D-Fructose + NADH + H+ (R00875, EC 1.1.1.14). Catalysed by L-iditol 2-dehydrogenase: HH216_10175.
* Dolichyl phosphate D-mannose <=> GDP-mannose + Dolichyl phosphate. GDP-mannose + Dolichyl phosphate <=> GDP + Dolichyl phosphate D-mannose (R01009, EC 2.4.1.83). Catalysed by dolichol-phosphate mannosyltransferase: HH216_06830, HH216_09220.
* O-Acetyl-L-homoserine <=> L-Homocysteine. O-Acetyl-L-homoserine + Hydrogen sulfide <=> L-Homocysteine + Acetate (R01287, EC 2.5.1.49). Catalysed by O-acetylhomoserine (thiol)-lyase: HH216_16035.
* 2-Oxosuccinamate <=> Oxaloacetate. 2-Oxosuccinamate + H2O <=> Oxaloacetate + Ammonia (R00348, EC 3.5.1.3). Catalysed by omega-amidase: HH216_05060.
* Acyl-[acyl-carrier protein] <=> trans-2,3-Dehydroacyl-[acyl-carrier protein]. Acyl-[acyl-carrier protein] + NADP+ <=> trans-2,3-Dehydroacyl-[acyl-carrier protein] + NADPH + H+ (R01404, EC 1.3.1.10). Catalysed by enoyl-[acyl-carrier protein] reductase I: HH216_05950.
* 5-Methylcytosine <=> Thymine. 5-Methylcytosine + H2O <=> Thymine + Ammonia (R01411, EC 3.5.4.1). Catalysed by cytosine/creatinine deaminase: HH216_06870.
* 1,4-beta-D-Xylan <=> D-Xylose. D-Xylose + 1,4-beta-D-Xylan <=> 1,4-beta-D-Xylan + H2O (R01433, EC 3.2.1.37). Catalysed by xylan 1,4-beta-xylosidase: HH216_11430, HH216_13110, HH216_23905.
* 2-Dehydro-3-deoxy-D-xylonate <=> 2,5-Dioxopentanoate. 2-Dehydro-3-deoxy-D-xylonate <=> 2,5-Dioxopentanoate + H2O (R09186, EC 4.2.1.141). Catalysed by 2-dehydro-3-deoxy-D-arabinonate dehydratase: HH216_23715.
* D-Xylose <=> D-Xylulose (R01432, EC 5.3.1.5). Catalysed by xylose isomerase: xylA.
* D-Xylose <=> Xylitol. Xylitol + Oxygen <=> D-Xylose + Hydrogen peroxide (R07152, EC 1.1.3.41). Catalysed by alditol oxidase: HH216_01275.
* Cob(I)alamin <=> Cobamide coenzyme. ATP + Cob(I)alamin <=> Triphosphate + Cobamide coenzyme (R01492, EC 2.5.1.17). Catalysed by cob(I)alamin adenosyltransferase: HH216_11605, HH216_15330.
* Deoxycytidine <=> dCMP. dCMP + H2O <=> Deoxycytidine + Orthophosphate (R01664, EC 3.1.3.5). Catalysed by 5'-nucleotidase: HH216_01965; 5'/3'-nucleotidase: surE.
* Deoxycytidine <=> dCMP. ATP + Deoxycytidine <=> ADP + dCMP (R01666, EC 2.7.1.74). Catalysed by deoxyadenosine/deoxycytidine kinase: HH216_15900.
* Pyridoxal <=> Pyridoxine. Pyridoxine + NADP+ <=> Pyridoxal + NADPH + H+ (R01708, EC 1.1.1.65). Catalysed by pyridoxine 4-dehydrogenase: HH216_03620, HH216_19405, HH216_19635.
* Pyridoxal <=> Pyridoxamine. Pyridoxamine + H2O + Oxygen <=> Pyridoxal + Ammonia + Hydrogen peroxide (R01710, EC 1.4.3.5). Catalysed by pyridoxamine 5'-phosphate oxidase: pdxH, HH216_21285.
* Pyridoxal <=> Pyridoxine. Pyridoxine + Oxygen <=> Pyridoxal + Hydrogen peroxide (R01711, EC 1.4.3.5). Catalysed by pyridoxamine 5'-phosphate oxidase: pdxH, HH216_21285.
* (R)-S-Lactoylglutathione <=> (R)-Lactate. (R)-S-Lactoylglutathione + H2O <=> Glutathione + (R)-Lactate (R01736, EC 3.1.2.6). Catalysed by hydroxyacylglutathione hydrolase: HH216_22835.
* O-Acetyl-L-homoserine <=> L-Homoserine. Acetyl-CoA + L-Homoserine <=> CoA + O-Acetyl-L-homoserine (R01776, EC 2.3.1.31). Catalysed by homoserine O-acetyltransferase/O-succinyltransferase: metX.
* O-Acetyl-L-homoserine <=> L-Homocysteine. O-Acetyl-L-homoserine + Thiosulfate + Thioredoxin + H+ <=> L-Homocysteine + Sulfite + Thioredoxin disulfide + Acetate (R02026). Catalysed by cystathionine gamma-synthase: HH216_01765, HH216_18330; O-acetylhomoserine (thiol)-lyase: HH216_16035.
* Imidazole-4-acetaldehyde <=> Imidazole-4-acetate. Imidazole-4-acetaldehyde + NAD+ + H2O <=> Imidazole-4-acetate + NADH + H+ (R04065, EC 1.2.1.3). Catalysed by aldehyde dehydrogenase (NAD+): HH216_20140.
* N-Methylhistamine <=> Methylimidazole acetaldehyde. N-Methylhistamine + H2O + Oxygen <=> Methylimidazole acetaldehyde + Ammonia + Hydrogen peroxide (R04674, EC 1.4.3.4). Catalysed by monoamine oxidase: HH216_07340.
* Mannitol <=> D-Mannitol 1-phosphate. D-Mannitol 1-phosphate + H2O <=> Mannitol + Orthophosphate (R02167, EC 3.1.3.22). Catalysed by mannitol-1-/sugar-/sorbitol-6-/2-deoxyglucose-6-phosphatase: hxpB (HH216_23510).
* Nicotinamide-beta-riboside <=> Nicotinamide. Nicotinamide-beta-riboside + Orthophosphate <=> Nicotinamide + alpha-D-Ribose 1-phosphate (R02294, EC 2.4.2.1). Catalysed by purine-nucleoside phosphorylase: HH216_18525.
* Nicotinamide-beta-riboside <=> Nicotinamide D-ribonucleotide. Nicotinamide D-ribonucleotide + H2O <=> Nicotinamide-beta-riboside + Orthophosphate (R02323, EC 3.1.3.5). Catalysed by 5'-nucleotidase: HH216_01965; 5'/3'-nucleotidase: surE.
* Nicotinamide D-ribonucleotide <=> NAD+. ATP + Nicotinamide D-ribonucleotide <=> Diphosphate + NAD+ (R00137, EC 2.7.7.18). Catalysed by nicotinate-nucleotide adenylyltransferase: HH216_05370.
* L-Rhamnose <=> L-Rhamnulose (R02437, EC 5.3.1.14). Catalysed by L-rhamnose isomerase / sugar isomerase: HH216_06255.
* Deoxyuridine <=> dUMP. ATP + Deoxyuridine <=> ADP + dUMP (R02099, EC 2.7.1.21). Catalysed by thymidine kinase: HH216_04885.
* Deoxyuridine <=> dUMP. dUMP + H2O <=> Deoxyuridine + Orthophosphate (R02102, EC 3.1.3.5). Catalysed by 5'-nucleotidase: HH216_01965; 5'/3'-nucleotidase: surE.
* Deoxyuridine <=> Uracil. Deoxyuridine + Orthophosphate <=> Uracil + 2-Deoxy-D-ribose 1-phosphate (R02484, EC 2.4.2.1). Catalysed by purine-nucleoside phosphorylase: HH216_18525.
* beta-D-Fructose 6-phosphate <=> alpha-D-Glucose 6-phosphate. alpha-D-Glucose 6-phosphate <=> beta-D-Fructose 6-phosphate (R02740, EC 5.3.1.9). Catalysed by glucose-6-phosphate isomerase: pgi.
* 2-Deoxy-D-ribose 5-phosphate <=> D-Glyceraldehyde 3-phosphate. 2-Deoxy-D-ribose 5-phosphate <=> D-Glyceraldehyde 3-phosphate + Acetaldehyde (R01066, EC 4.1.2.4). Catalysed by deoxyribose-phosphate aldolase: HH216_08545.
* 3-Oxoacyl-[acyl-carrier protein] <=> (3R)-3-Hydroxyacyl-[acyl-carrier protein]. (3R)-3-Hydroxyacyl-[acyl-carrier protein] + NADP+ <=> 3-Oxoacyl-[acyl-carrier protein] + NADPH + H+ (R02767, EC 1.1.1.100). Catalysed by 3-oxoacyl-[acyl-carrier protein] reductase: HH216_08095, HH216_08290, fabG, HH216_21795.
* UDP-N-acetylmuramoyl-L-alanine <=> UDP-N-acetylmuramoyl-L-alanyl-D-glutamate. ATP + UDP-N-acetylmuramoyl-L-alanine + D-Glutamate <=> ADP + Orthophosphate + UDP-N-acetylmuramoyl-L-alanyl-D-glutamate (R02783, EC 6.3.2.9). Catalysed by UDP-N-acetylmuramoylalanine--D-glutamate ligase: murD (HH216_09365).
* UDP-N-acetylmuramoyl-L-alanyl-gamma-D-glutamyl-L-lysine <=> UDPMurNAc(oyl-L-Ala-D-gamma-Glu-L-Lys-D-Ala-D-Ala). ATP + UDP-N-acetylmuramoyl-L-alanyl-gamma-D-glutamyl-L-lysine + D-Alanyl-D-alanine <=> ADP + Orthophosphate + UDPMurNAc(oyl-L-Ala-D-gamma-Glu-L-Lys-D-Ala-D-Ala) (R04573, EC 6.3.2.10). Catalysed by Alr-MurF fusion protein: HH216_16330; UDP-N-acetylmuramoyl-tripeptide--D-alanyl-D-alanine ligase: HH216_01860.
* UDPMurNAc(oyl-L-Ala-D-gamma-Glu-L-Lys-D-Ala-D-Ala) <=> MurAc(oyl-L-Ala-D-gamma-Glu-L-Lys-D-Ala-D-Ala)-diphospho-undecaprenol. UDPMurNAc(oyl-L-Ala-D-gamma-Glu-L-Lys-D-Ala-D-Ala) + di-trans,poly-cis-Undecaprenyl phosphate <=> UMP + MurAc(oyl-L-Ala-D-gamma-Glu-L-Lys-D-Ala-D-Ala)-diphospho-undecaprenol (R05629, EC 2.7.8.13). Catalysed by phospho-N-acetylmuramoyl-pentapeptide-transferase: HH216_09320.
* MurAc(oyl-L-Ala-D-gamma-Glu-L-Lys-D-Ala-D-Ala)-diphospho-undecaprenol <=> Undecaprenyl-diphospho-N-acetylmuramoyl-(N-acetylglucosamine)-L-alanyl-gamma-D-glutamyl-L-lysyl-D-alanyl-D-alanine. MurAc(oyl-L-Ala-D-gamma-Glu-L-Lys-D-Ala-D-Ala)-diphospho-undecaprenol + UDP-N-acetyl-alpha-D-glucosamine <=> Undecaprenyl-diphospho-N-acetylmuramoyl-(N-acetylglucosamine)-L-alanyl-gamma-D-glutamyl-L-lysyl-D-alanyl-D-alanine + UDP (R05662, EC 2.4.1.227). Catalysed by UDP-N-acetylglucosamine--N-acetylmuramyl-(pentapeptide) pyrophosphoryl-undecaprenol N-acetylglucosamine transferase: murG.
* XTP <=> Xanthosine 5'-phosphate. XTP + H2O <=> Xanthosine 5'-phosphate + Diphosphate (R02720, EC 3.6.1.66). Catalysed by XTP/dITP diphosphohydrolase: rdgB.
* 5-Hydroxyindoleacetaldehyde <=> Serotonin. Serotonin + H2O + Oxygen <=> 5-Hydroxyindoleacetaldehyde + Ammonia + Hydrogen peroxide (R02908, EC 1.4.3.4). Catalysed by monoamine oxidase: HH216_07340.
* Pantetheine <=> Pantetheine 4'-phosphate. ATP + Pantetheine <=> ADP + Pantetheine 4'-phosphate (R02971, EC 2.7.1.33). Catalysed by type III pantothenate kinase: HH216_06305, HH216_17900.
* UDP-N-acetylmuramoyl-L-alanine <=> UDP-N-acetylmuramate. ATP + UDP-N-acetylmuramate + L-Alanine <=> ADP + Orthophosphate + UDP-N-acetylmuramoyl-L-alanine (R03193, EC 6.3.2.8). Catalysed by UDP-N-acetylmuramate--alanine ligase: HH216_09380.
* O-Acetyl-L-homoserine <=> L-Cystathionine. O-Acetyl-L-homoserine + L-Cysteine <=> L-Cystathionine + Acetate (R03217, EC 2.5.1.48). Catalysed by cystathionine gamma-synthase: HH216_01765, HH216_18330.
* 4-Trimethylammoniobutanal <=> 4-Trimethylammoniobutanoate. 4-Trimethylammoniobutanal + NAD+ + H2O <=> 4-Trimethylammoniobutanoate + NADH + H+ (R03283, EC 1.2.1.3). Catalysed by aldehyde dehydrogenase (NAD+): HH216_20140.
* 3-Carboxy-cis,cis-muconate <=> 3,4-Dihydroxybenzoate. 3,4-Dihydroxybenzoate + Oxygen <=> 3-Carboxy-cis,cis-muconate (R01631, EC 1.13.11.3). Catalysed by protocatechuate 3,4-dioxygenase, alpha subunit: pcaG (HH216_17350); protocatechuate 3,4-dioxygenase, beta subunit: pcaH (HH216_17355).
* 2-Carboxy-2,5-dihydro-5-oxofuran-2-acetate <=> 2-Oxo-2,3-dihydrofuran-5-acetate. 2-Carboxy-2,5-dihydro-5-oxofuran-2-acetate <=> 2-Oxo-2,3-dihydrofuran-5-acetate + CO2 (R03470, EC 4.1.1.44). Catalysed by 3-oxoadipate enol-lactonase / 4-carboxymuconolactone decarboxylase: pcaD.
* 3'-AMP <=> Adenosine. 3'-AMP + H2O <=> Adenosine + Orthophosphate (R01562, EC 3.1.3.6). Catalysed by 5'/3'-nucleotidase: surE.
* 3'-UMP <=> Uridine. 3'-UMP + H2O <=> Uridine + Orthophosphate (R01877, EC 3.1.3.6). Catalysed by 5'/3'-nucleotidase: surE.
* Cyanate <=> Carbamate. Cyanate + H+ + HCO3- <=> CO2 + Carbamate (R03546, EC 4.2.1.104). Catalysed by cyanate lyase: cynS (HH216_04590).
* Carbamate <=> Carbamoyl phosphate. ATP + Carbamate <=> ADP + Carbamoyl phosphate (R01395, EC 6.3.5.5). Catalysed by carbamoyl-phosphate synthase large subunit: carB; carbamoyl-phosphate synthase small subunit: carA.
* D-Allose 6-phosphate <=> D-Allulose 6-phosphate (R09030, EC 5.3.1.6). Catalysed by ribose 5-phosphate isomerase B: rpiB.
* L-Selenocysteine <=> L-Alanine + Hydrogen selenide. L-Selenocysteine + Reduced acceptor <=> Hydrogen selenide + L-Alanine + Acceptor (R03599, EC 4.4.1.16). Catalysed by cysteine desulfurase / selenocysteine lyase: HH216_11175.
* Hydrogen selenide <=> Selenophosphoric acid. ATP + Hydrogen selenide + H2O <=> AMP + Selenophosphoric acid + Orthophosphate (R03595, EC 2.7.9.3). Catalysed by selenide, water dikinase: selD (HH216_22820).
* Glutaminyl-tRNA <=> L-Glutamine. ATP + L-Glutamine + tRNA(Gln) <=> AMP + Diphosphate + Glutaminyl-tRNA (R03652, EC 6.1.1.18). Catalysed by glutaminyl-tRNA synthetase: HH216_20995.
* Aminoacetone <=> Methylglyoxal. Aminoacetone + H2O + Oxygen <=> Methylglyoxal + Ammonia + Hydrogen peroxide (R02529, EC 1.4.3.4). Catalysed by monoamine oxidase: HH216_07340.
* Phylloquinone <=> Phylloquinol. Phylloquinone + NADH + H+ <=> Phylloquinol + NAD+ (R03816, EC 1.6.5.2). Catalysed by NAD(P)H dehydrogenase (quinone): wrbA; NAD(P)H dehydrogenase (quinone): HH216_14100, HH216_21565, HH216_21580, HH216_25240.
* Glutaminyl-tRNA <=> L-Glutamyl-tRNA(Gln). Glutaminyl-tRNA + L-Glutamate + Orthophosphate + ADP <=> L-Glutamyl-tRNA(Gln) + L-Glutamine + ATP + H2O (R03905, EC 6.3.5.7). Catalysed by aspartyl-tRNA(Asn)/glutamyl-tRNA(Gln) amidotransferase subunit A: gatA (HH216_10065); aspartyl-tRNA(Asn)/glutamyl-tRNA(Gln) amidotransferase subunit B: gatB (HH216_07520); aspartyl-tRNA(Asn)/glutamyl-tRNA(Gln) amidotransferase subunit C: gatC (HH216_05215).
* 3'-CMP <=> Cytidine. 3'-CMP + H2O <=> Cytidine + Orthophosphate (R02370, EC 3.1.3.6). Catalysed by 5'/3'-nucleotidase: surE.
* Globoside <=> alpha-D-Galactosyl-(1->4)-beta-D-galactosyl-(1->4)-beta-D-glucosyl-(1<->1)-ceramide. alpha-D-Galactosyl-(1->4)-beta-D-galactosyl-(1->4)-beta-D-glucosyl-(1<->1)-ceramide + N-Acetyl-D-galactosamine <=> Globoside + H2O (R04184, EC 3.2.1.52). Catalysed by hexosaminidase: HH216_09915, HH216_16475, HH216_18385, HH216_19735.
* alpha-D-Galactosyl-(1->4)-beta-D-galactosyl-(1->4)-beta-D-glucosyl-(1<->1)-ceramide <=> Lactosylceramide. alpha-D-Galactosyl-(1->4)-beta-D-galactosyl-(1->4)-beta-D-glucosyl-(1<->1)-ceramide + H2O <=> D-Galactose + Lactosylceramide (R03618, EC 3.2.1.22). Catalysed by alpha-galactosidase: HH216_03975.
* 2-Methylbut-2-enoyl-CoA <=> (S)-2-Methylbutanoyl-CoA. (S)-2-Methylbutanoyl-CoA + Acceptor <=> 2-Methylbut-2-enoyl-CoA + Reduced acceptor (R03172, EC 1.3.8.1, 1.3.8.7). Catalysed by butyryl-CoA dehydrogenase: HH216_18900; acyl-CoA dehydrogenase: HH216_07275.
* O-1-Alk-1-enyl-2-acyl-sn-glycero-3-phosphoethanolamine <=> 1-Alkenyl-2-acylglycerol. O-1-Alk-1-enyl-2-acyl-sn-glycero-3-phosphoethanolamine + H2O <=> 1-Alkenyl-2-acylglycerol + Ethanolamine phosphate (R07381, EC 3.1.4.3). Catalysed by phospholipase C: HH216_12735.
* N-Acetyl-D-galactosaminyl-(N-acetylneuraminyl)-D-galactosyl-D-glucosylceramide <=> GM3. N-Acetyl-D-galactosaminyl-(N-acetylneuraminyl)-D-galactosyl-D-glucosylceramide + H2O <=> GM3 + N-Acetyl-D-galactosamine (R04586, EC 3.2.1.52). Catalysed by hexosaminidase: HH216_09915, HH216_16475, HH216_18385, HH216_19735.
* 5-Hydroxyindoleacetaldehyde <=> 5-Hydroxyindoleacetate. 5-Hydroxyindoleacetaldehyde + NAD+ + H2O <=> 5-Hydroxyindoleacetate + H+ + NADH (R04903, EC 1.2.1.3). Catalysed by aldehyde dehydrogenase (NAD+): HH216_20140.
* 5-Hydroxykynurenamine <=> 4,6-Dihydroxyquinoline. 5-Hydroxykynurenamine + H2O + Oxygen <=> 4,6-Dihydroxyquinoline + Ammonia + Hydrogen peroxide + H2O (R04908, EC 1.4.3.4). Catalysed by monoamine oxidase: HH216_07340.
* Se-Methyl-L-selenocysteine <=> Methaneselenol. Se-Methyl-L-selenocysteine + H2O <=> Pyruvate + Ammonia + Methaneselenol (R09366, EC 4.4.1.1). Catalysed by cystathionine gamma-lyase: HH216_05085.
* L-Selenocysteine <=> L-Selenocystathionine. O-Phosphorylhomoserine + L-Selenocysteine <=> L-Selenocystathionine + Orthophosphate (R04944, EC 2.5.1.48). Catalysed by cystathionine gamma-synthase: HH216_01765, HH216_18330.
* Selenohomocysteine <=> L-Selenomethionine. Selenohomocysteine + 5-Methyltetrahydropteroyltri-L-glutamate <=> L-Selenomethionine + Tetrahydropteroyltri-L-glutamate (R09365, EC 2.1.1.14). Catalysed by 5-methyltetrahydropteroyltriglutamate--homocysteine methyltransferase: metE.
* L-Selenomethionine <=> Methaneselenol. L-Selenomethionine + H2O <=> Methaneselenol + Ammonia + 2-Oxobutanoate (R04770, EC 4.4.1.1). Catalysed by cystathionine gamma-lyase: HH216_05085.
* L-Selenomethionine <=> Selenomethionyl-tRNA(Met). ATP + L-Selenomethionine + tRNA(Met) <=> AMP + Diphosphate + Selenomethionyl-tRNA(Met) (R04773, EC 6.1.1.10). Catalysed by methionyl-tRNA synthetase: metG (HH216_20225).
* L-Selenocysteine <=> L-Selenocystathionine. O-Succinyl-L-homoserine + L-Selenocysteine <=> L-Selenocystathionine + Succinate (R04946, EC 2.5.1.48). Catalysed by cystathionine gamma-synthase: HH216_01765, HH216_18330.
* GA2 <=> Lactosylceramide. GA2 + H2O <=> Lactosylceramide + N-Acetyl-D-galactosamine (R03492, EC 3.2.1.52). Catalysed by hexosaminidase: HH216_09915, HH216_16475, HH216_18385, HH216_19735.
* Guanosine 3'-phosphate <=> Guanosine. Guanosine 3'-phosphate + H2O <=> Guanosine + Orthophosphate (R02148, EC 3.1.3.6). Catalysed by 5'/3'-nucleotidase: surE.
* trans-3-Chloroacrylic acid <=> trans-3-Chloroallyl aldehyde. trans-3-Chloroallyl aldehyde + H2O <=> trans-3-Chloroacrylic acid + 2 H+ (R05237, EC 1.2.1.3). Catalysed by aldehyde dehydrogenase (NAD+): HH216_20140.
* cis-3-Chloroacrylic acid <=> cis-3-Chloroallyl aldehyde. cis-3-Chloroallyl aldehyde + H2O <=> cis-3-Chloroacrylic acid + 2 H+ (R05238, EC 1.2.1.3). Catalysed by aldehyde dehydrogenase (NAD+): HH216_20140.
* Chloroacetic acid <=> Chloroacetaldehyde. Chloroacetaldehyde + NAD+ + H2O <=> Chloroacetic acid + NADH + H+ (R05286, EC 1.2.1.3). Catalysed by aldehyde dehydrogenase (NAD+): HH216_20140.
* 4-Chlorocatechol <=> 5-Chloro-2-hydroxymuconic semialdehyde. 4-Chlorocatechol + Oxygen <=> 5-Chloro-2-hydroxymuconic semialdehyde (R05406, EC 1.13.11.2). Catalysed by catechol 2,3-dioxygenase: HH216_06080.
* L-Allothreonine <=> Glycine. L-Allothreonine <=> Glycine + Acetaldehyde (R06171, EC 4.1.2.48). Catalysed by threonine aldolase: HH216_20370.
* Linamarin <=> Acetone cyanohydrin. Linamarin + H2O <=> Acetone cyanohydrin + beta-D-Glucose (R10040, EC 3.2.1.21). Catalysed by beta-glucosidase: HH216_08325, HH216_08535, HH216_19625; beta-glucosidase: HH216_00480.
* (2-Amino-1-hydroxyethyl)phosphonate <=> Glycine. (2-Amino-1-hydroxyethyl)phosphonate + Oxygen <=> Glycine + Orthophosphate (R10722, EC 1.13.11.78). Catalysed by 2-amino-1-hydroxyethylphosphonate dioxygenase (glycine-forming): HH216_12685.
* (S)-2-Aminobutanoate <=> 2-Oxobutanoate. (S)-2-Aminobutanoate + 2-Oxoglutarate <=> 2-Oxobutanoate + L-Glutamate (R10991, EC 2.6.1.42). Catalysed by branched-chain amino acid aminotransferase: HH216_00640, HH216_11600.
* Isomaltose <=> D-Glucose. Isomaltose + H2O <=> alpha-D-Glucose + D-Glucose (R01718, EC 3.2.1.10). Catalysed by oligo-1,6-glucosidase: HH216_11030.
* H. pylori KDO2-lipid IVA <=> Stearoyl-KDO2-lipid IVA. Octadecanoyl-[acyl-carrier protein] + H. pylori KDO2-lipid IVA <=> Stearoyl-KDO2-lipid IVA + Acyl-carrier protein (R12193, EC 2.3.1.-). Catalysed by Kdo2-lipid IVA lauroyltransferase/acyltransferase: HH216_20665.
* Acyl-[acyl-carrier protein] <=> Acyl phosphate. Acyl-[acyl-carrier protein] + Orthophosphate <=> Acyl phosphate + Acyl-carrier protein (R12240, EC 2.3.1.274). Catalysed by phosphate acyltransferase: plsX (HH216_07295).
* Daidzin <=> Daidzein. Daidzin + H2O <=> Daidzein + beta-D-Glucose (R13051, EC 3.2.1.21). Catalysed by beta-glucosidase: HH216_08325, HH216_08535, HH216_19625; beta-glucosidase: HH216_00480.
* beta-L-Fucopyranose <=> L-Fucono-1,5-lactone. beta-L-Fucopyranose + NADP+ <=> L-Fucono-1,5-lactone + NADPH + H+ (R13105, EC 1.1.1.435). Catalysed by L-fucose dehydrogenase: HH216_02115.
* 2-Aminoethylphosphonate <=> Phosphonoacetaldehyde. 2-Aminoethylphosphonate + Oxygen + H2O <=> Phosphonoacetaldehyde + Ammonia + Hydrogen peroxide (R13389, EC 1.5.3.27). Catalysed by 2-(methylaminoethyl)phosphonate oxidase: HH216_12640.
* Acyl-[acyl-carrier protein] + Malonyl-[acyl-carrier protein] <=> 3-Oxoacyl-[acyl-carrier protein] + CO2 + Acyl-carrier protein (R02768, EC 2.3.1.179). Catalysed by 3-oxoacyl-[acyl-carrier-protein] synthase II: fabF.

## Other genes on the map
* HH216_08410: c-type cytochrome [K00412]
* HH216_03060: acyl-CoA desaturase [K00507; EC 1.14.19.1]
* HH216_20750: acyl-CoA desaturase [K00507; EC 1.14.19.1]
* HH216_24840: acyl-CoA desaturase [K00507; EC 1.14.19.1]
* atpB (HH216_00900): F0F1 ATP synthase subunit A [K02108]
* HH216_00890: F0F1 ATP synthase subunit B [K02109]
* atpE (HH216_00895): ATP synthase F0 subunit C [K02110]
* HH216_09955: F0F1 ATP synthase subunit alpha [K02111; EC 7.1.2.2, 7.2.2.1]
* HH216_09805: F0F1 ATP synthase subunit beta [K02112; EC 7.1.2.2, 7.2.2.1]
* atpH (HH216_00885): ATP synthase F1 subunit delta [K02113]
* atpC (HH216_09795): ATP synthase F1 subunit epsilon [K02114]
* atpG (HH216_09950): ATP synthase F1 subunit gamma [K02115]
* HH216_06565: cytochrome c oxidase subunit I [K02274; EC 7.1.1.9]
* HH216_20325: cytochrome c oxidase subunit I [K02274; EC 7.1.1.9]
* HH216_06560: cytochrome c oxidase subunit II [K02275; EC 7.1.1.9]
* coxB (HH216_08380): cytochrome c oxidase subunit II [K02275; EC 7.1.1.9]
* HH216_06580: cytochrome oxidase subunit III [K02276; EC 7.1.1.9]
* HH216_06585: cytochrome oxidase subunit III [K02276; EC 7.1.1.9]
* HH216_07910: heme-copper oxidase subunit III [K02276; EC 7.1.1.9]
* HH216_08390: heme-copper oxidase subunit III [K02276; EC 7.1.1.9]
* HH216_06590: cytochrome C oxidase subunit IV family protein [K02277; EC 7.1.1.9]
* HH216_05030: glucosamine-6-phosphate deaminase [K02564; EC 3.5.99.6]
* HH216_00205: glycosyltransferase family 9 protein [K02843; EC 2.4.99.24]
* HH216_04225: transpeptidase family protein [K03587; EC 3.4.16.4]
* mtgA (HH216_23485): monofunctional biosynthetic peptidoglycan transglycosylase [K03814; EC 2.4.99.28]
* HH216_00055: NAD(P)/FAD-dependent oxidoreductase [K03885; EC 1.6.5.9]
* HH216_04725: NAD(P)/FAD-dependent oxidoreductase [K03885; EC 1.6.5.9]
* HH216_18380: FAD-dependent oxidoreductase [K03885; EC 1.6.5.9]
* HH216_08405: Rieske (2Fe-2S) protein [K03886; EC 7.1.1.8]
* HH216_00920: penicillin-binding protein [K05366; EC 2.4.99.28, 3.4.16.4]
* HH216_11110: penicillin-binding protein [K05366; EC 2.4.99.28, 3.4.16.4]
* HH216_00855: peptidoglycan glycosyltransferase [K05515; EC 3.4.16.4]
* HH216_05840: peptidase S13 [K07259; EC 3.4.16.4, 3.4.21.-]
* dacB (HH216_11780): D-alanyl-D-alanine carboxypeptidase/D-alanyl-D-alanine-endopeptidase [K07259; EC 3.4.16.4, 3.4.21.-]
* HH216_03325: VCBS repeat-containing protein [K21162]
* HH216_13070: L-rhamnose mutarotase [K29028; EC 5.1.3.29]

## Modules complete in this genome
* Lysine biosynthesis, DAP aminotransferase pathway, aspartate => lysine (M00527)
* Cysteine biosynthesis, serine => cysteine (M00021)
* Tryptophan biosynthesis, chorismate => tryptophan (M00023)
* Tetrahydrofolate biosynthesis, GTP => THF (M00126)
* Methionine degradation (M00035)
* De novo purine biosynthesis, PRPP + glutamine => IMP (M00048)
* Adenine ribonucleotide biosynthesis, IMP => ADP,ATP (M00049)
* Guanine ribonucleotide biosynthesis, IMP => GDP,GTP (M00050)
* Deoxyribonucleotide biosynthesis, ADP/GDP/CDP/UDP => dATP/dGTP/dCTP/dUTP (M00053)
* beta-Oxidation, acyl-CoA synthesis (M00086)
* CMP-KDO biosynthesis, ribulose-5P => CMP-KDO (M00063)
* ADP-LDmanHep biosynthesis, sedoheptulose-7P => ADP-LDmanHep (M00064)
* Cysteine biosynthesis, homocysteine + serine => cysteine (M00338)
* NADH:quinone oxidoreductase, prokaryotes (M00144)
* Citrate cycle, first carbon oxidation, oxaloacetate => 2-oxoglutarate (M00010)
* Citrate cycle, second carbon oxidation, 2-oxoglutarate => oxaloacetate (M00011)
* Glycolysis, core module involving three-carbon compounds (M00002)
* Gluconeogenesis, oxaloacetate => fructose-6P (M00003)
* Pentose phosphate pathway (Pentose phosphate cycle) (M00004)
* PRPP biosynthesis, ribose-5P => PRPP (M00005)
* Pentose phosphate pathway, oxidative phase, glucose-6P => ribulose-5P (M00006)
* Glycolysis (Embden-Meyerhof pathway), glucose => pyruvate (M00001)
* NAD biosynthesis, aspartate => quinolinate => NAD (M00115)
* Pentose phosphate pathway, non-oxidative phase, fructose-6P => ribose-5P (M00007)
* Citrate cycle (TCA cycle, Krebs cycle) (M00009)
* Proline biosynthesis, glutamate => proline (M00015)
* Threonine biosynthesis, aspartate => homoserine => threonine (M00018)
* Coenzyme A biosynthesis, pantothenate => CoA (M00120)
* Heme biosynthesis, plants and bacteria, glutamate => heme (M00121)
* Cobalamin biosynthesis, cobyrinate a,c-diamide => cobalamin (M00122)
* Biotin biosynthesis, pimeloyl-ACP/CoA => biotin (M00123)
* Lycopene biosynthesis, geranylgeranyl-PP => lycopene (M00097)
* Cytochrome c oxidase, prokaryotes (M00155)
* UDP-Glc biosynthesis, Glc => UDP-Glc (M00549)
* Glycine cleavage system (M00621)
* Galacturonate degradation, bacteria, galacturonate => pyruvate + glyceraldehyde-3P (M00631)
* F-type ATPase, prokaryotes and chloroplasts (M00157)
* Leucine biosynthesis, 2-oxoisovalerate => 2-oxoisocaproate (M00432)
* Pyruvate oxidation, pyruvate => acetyl-CoA (M00307)
* Phosphatidylethanolamine (PE) biosynthesis, PA => PS => PE (M00093)
* dTDP-L-Rha biosynthesis, Glc-1P => dTDP-L-Rha (M00793)
* Lipoic acid biosynthesis, plants and bacteria, octanoyl-ACP => dihydrolipoyl-E2/H (M00881)
* Molybdenum cofactor biosynthesis, GTP => molybdenum cofactor (M00880)
* Proline degradation, proline => glutamate (M00970)
* Proline metabolism (M00972)
* Guanine ribonucleotide degradation, GMP => Urate (M00959)
* Adenine ribonucleotide degradation, AMP => Urate (M00958)
* GDP-L-Fuc biosynthesis, GDP-Man => GDP-L-Fuc (M01016)
* UDP-Galf biosynthesis, UDP-Glc => UDP-Galf (M01004)
* Zeaxanthin biosynthesis, lycopene => beta-carotene => zeaxanthin (M01045)
* GDP-Man biosynthesis, Fru-6P => GDP-Man (M01000)
